iRC1080_updated (Total-RD/BioModTool): O-Glycan biosynthesis
Organism: an organism or community that the file does not name
23 reactions and 10 genes.

reaction | equation | compartment | EC | gene rule | PMID
A4GALT: UDP-galactose:hydroxyproline 1,4-alpha-D-galactosyltransferase | trans-4-Hydroxy-L-proline (protein-linked) + UDP-galactose => Hyp(4-a1)Gal + UDP | Golgi Apparatus | - | CRv4_Au5.s16.g6387.t1 | -
B4ARAT: UDP-arabinose:hydroxyproline 1,4-beta-L-arabinosyltransferase | trans-4-Hydroxy-L-proline (protein-linked) + UDP-L-arabinose => Hyp(4-b1)Ara + UDP | Golgi Apparatus | - | - | -
A2GALT1: UDP-galactose:O-glycan 1,2-alpha-D-galactosyltransferase (4hproaragal) | Hyp(4-b1)Ara + UDP-galactose => Hyp(4-b1)Ara(2-a1)Gal + UDP | Golgi Apparatus | - | CRv4_Au5.s16.g6387.t1 | -
B2ARAT1: UDP-arabinose:O-glycan 1,2-beta-L-arabinosyltransferase (4hproaraara) | Hyp(4-b1)Ara + UDP-L-arabinose => Hyp(4-b1)Ara(2-b1)Ara + UDP | Golgi Apparatus | - | - | -
A2GALT2: UDP-galactose:O-glycan 1,2-alpha-D-galactosyltransferase (4hproaraaragal) | Hyp(4-b1)Ara(2-b1)Ara + UDP-galactose => Hyp(4-b1)Ara(2-b1)Ara(2-a1)Gal + UDP | Golgi Apparatus | - | CRv4_Au5.s16.g6387.t1 | -
A3GALT1: UDP-galactose:O-glycan 1,3-alpha-D-galactosyltransferase (4hproara(aragal)gal) | Hyp(4-b1)Ara(2-b1)Ara(2-a1)Gal + UDP-galactose => Hyp(4-b1)Ara[(2-b1)Ara(2-a1)Gal](3-a1)Gal + UDP | Golgi Apparatus | - | CRv4_Au5.s16.g6387.t1 | -
B2ARAT2: UDP-arabinose:O-glycan 1,2-beta-L-arabinosyltransferase (4hproara(aragalara)gal) | Hyp(4-b1)Ara[(2-b1)Ara(2-a1)Gal](3-a1)Gal + UDP-L-arabinose => Hyp(4-b1)Ara[(2-b1)Ara(2-a1)Gal(2-b1)Ara](3-a1)Gal + UDP | Golgi Apparatus | - | - | -
B2ARAT5: UDP-arabinose:O-glycan 1,2-beta-L-arabinosyltransferase (4hproara(aragal)galara) | Hyp(4-b1)Ara[(2-b1)Ara(2-a1)Gal](3-a1)Gal + UDP-L-arabinose => Hyp(4-b1)Ara[(2-b1)Ara(2-a1)Gal](3-a1)Gal(2-b1)Ara + UDP | Golgi Apparatus | - | - | -
A3GALT3: UDP-galactose:O-glycan 1,3-alpha-D-galactosyltransferase (4hproaraara(gal)gal) | Hyp(4-b1)Ara(2-b1)Ara(2-a1)Gal + UDP-galactose => Hyp(4-b1)Ara(2-b1)Ara[(2-a1)Gal](3-a1)Gal + UDP | Golgi Apparatus | - | CRv4_Au5.s16.g6387.t1 | -
G6MT1: S-Adenosyl-L-methionine:O-galactoglycan 6-methyltransferase (4hproaraara(gal)megal) | Hyp(4-b1)Ara(2-b1)Ara[(2-a1)Gal](3-a1)Gal + S-Adenosyl-L-methionine => Hyp(4-b1)Ara(2-b1)Ara[(2-a1)Gal](3-a1)MeGal + S-Adenosyl-L-homocysteine + H+ | Golgi Apparatus | - | - | -
B5ARAT: UDP-arabinose:O-glycan 1,5-beta-L-arabinosyltransferase (4hproaraaragalara) | Hyp(4-b1)Ara(2-b1)Ara(2-a1)Gal + UDP-L-arabinose => Hyp(4-b1)Ara(2-b1)Ara(2-a1)Gal(5-b1)Ara + UDP | Golgi Apparatus | - | - | -
A3GALT2: UDP-galactose:O-glycan 1,3-alpha-D-galactosyltransferase (4hproara(aragalara)gal) | Hyp(4-b1)Ara(2-b1)Ara(2-a1)Gal(5-b1)Ara + UDP-galactose => Hyp(4-b1)Ara[(2-b1)Ara(2-a1)Gal(2-b1)Ara](3-a1)Gal + UDP | Golgi Apparatus | - | CRv4_Au5.s16.g6387.t1 | -
A3MT: S-Adenosyl-L-methionine:O-arabinoglycan 3-methyltransferase (4hproaraaragalmeara) | Hyp(4-b1)Ara(2-b1)Ara(2-a1)Gal(5-b1)Ara + S-Adenosyl-L-methionine => Hyp(4-b1)Ara(2-b1)Ara(2-a1)Gal(5-b1)MeAra + S-Adenosyl-L-homocysteine + H+ | Golgi Apparatus | - | - | -
G6MT2: S-Adenosyl-L-methionine:O-galactoglycan 6-methyltransferase (4hproaraaramegal) | Hyp(4-b1)Ara(2-b1)Ara(2-a1)Gal + S-Adenosyl-L-methionine => Hyp(4-b1)Ara(2-b1)Ara(2-a1)MeGal + S-Adenosyl-L-homocysteine + H+ | Golgi Apparatus | - | - | -
A3GALT4: UDP-galactose:O-glycan 1,3-alpha-D-galactosyltransferase (4hproara(ara)gal) | Hyp(4-b1)Ara(2-b1)Ara + UDP-galactose => Hyp(4-b1)Ara[(2-b1)Ara](3-a1)Gal + UDP | Golgi Apparatus | - | CRv4_Au5.s16.g6387.t1 | -
A2GALT3: UDP-galactose:O-glycan 1,2-alpha-D-galactosyltransferase (4hproara(aragal)gal) | Hyp(4-b1)Ara[(2-b1)Ara](3-a1)Gal + UDP-galactose => Hyp(4-b1)Ara[(2-b1)Ara(2-a1)Gal](3-a1)Gal + UDP | Golgi Apparatus | - | CRv4_Au5.s16.g6387.t1 | -
B2ARAT3: UDP-arabinose:O-glycan 1,2-beta-L-arabinosyltransferase (4hproara(ara)galara) | Hyp(4-b1)Ara[(2-b1)Ara](3-a1)Gal + UDP-L-arabinose => Hyp(4-b1)Ara[(2-b1)Ara](3-a1)Gal(2-b1)Ara + UDP | Golgi Apparatus | - | - | -
A2GALT4: UDP-galactose:O-glycan 1,2-alpha-D-galactosyltransferase (4hproara(ara)galaragal) | Hyp(4-b1)Ara[(2-b1)Ara](3-a1)Gal(2-b1)Ara + UDP-galactose => Hyp(4-b1)Ara[(2-b1)Ara](3-a1)Gal(2-b1)Ara(2-a1)Gal + UDP | Golgi Apparatus | - | CRv4_Au5.s16.g6387.t1 | -
A2GALT6: UDP-galactose:O-glycan 1,2-alpha-D-galactosyltransferase (4hproara(aragal)galara) | Hyp(4-b1)Ara[(2-b1)Ara](3-a1)Gal(2-b1)Ara + UDP-galactose => Hyp(4-b1)Ara[(2-b1)Ara(2-a1)Gal](3-a1)Gal(2-b1)Ara + UDP | Golgi Apparatus | - | CRv4_Au5.s16.g6387.t1 | -
B2ARAT4: UDP-arabinose:O-glycan 1,2-beta-L-arabinosyltransferase (4hproaraaraara) | Hyp(4-b1)Ara(2-b1)Ara + UDP-L-arabinose => Hyp(4-b1)Ara(2-b1)Ara(2-b1)Ara + UDP | Golgi Apparatus | - | - | -
A2GALT5: UDP-galactose:O-glycan 1,2-alpha-D-galactosyltransferase (4hproaraaraaragal) | Hyp(4-b1)Ara(2-b1)Ara(2-b1)Ara + UDP-galactose => Hyp(4-b1)Ara(2-b1)Ara(2-b1)Ara(2-a1)Gal + UDP | Golgi Apparatus | - | CRv4_Au5.s16.g6387.t1 | -
A3GALT5: UDP-galactose:O-glycan 1,3-alpha-D-galactosyltransferase (4hproaraara(ara)gal) | Hyp(4-b1)Ara(2-b1)Ara(2-b1)Ara + UDP-galactose => Hyp(4-b1)Ara(2-b1)Ara[(2-b1)Ara](3-a1)Gal + UDP | Golgi Apparatus | - | CRv4_Au5.s16.g6387.t1 | -
PROAKGOX1: prolyl 4-hydroxylase | 2-Oxoglutarate + O2 + L-Proline => trans-4-Hydroxy-L-proline (protein-linked) + CO2 + Succinate | cytosol | 1.14.11, 1.14.11.2 | CRv4_Au5.s1.g1265.t1 or CRv4_Au5.s10.g503.t1 or CRv4_Au5.s10.g832.t1 or CRv4_Au5.s11.g2702.t1 or CRv4_Au5.s2.g8491.t1 or CRv4_Au5.s3.g10359.t2 or CRv4_Au5.s3.g11339.t1 or CRv4_Au5.s5.g12237.t1 or CRv4_Au5.s8.g14848.t1 | -